90245.4 (emmamglass/Bacterial_Pathogens_GENRE_Database): Vitamin B6 metabolism
Organism: Oligella urethralis
11 reactions and 9 genes.
The model file names no subsystems; reactions are grouped by the subsystem or pathway that their identifiers have in BiGG, VMH, KEGG or MetaCyc, so a group may be only a fragment of its pathway.
Identifiers like our:CEQ07_07435 are KEGG genes, often of other species, which seem to stand in for this genome's matching genes.

1. O-Phospho-4-hydroxy-L-threonine phospho-lyase (adding water) (rxn03446_c), EC 4.2.3.1
   4-(Phosphonooxy)-threonine + H2O → 4-Hydroxy-L-threonine + Phosphate  (cytosol)
   Genes: our:CEQ07_07435 or cft:CFF04554_1068

2. NAD-dependent threonine 4-phosphate dehydrogenase (rxn03951_c), EC 1.1.1.262
   NAD + 4-(Phosphonooxy)-threonine ⇌ 2-Amino-3-oxo-4-phosphonooxybutyrate + NADH + H+  (cytosol)
   Genes: rhj:HZY79_12550 or kus:B9G99_04820

3. rxn05116 (rxn05116_c)
   H+ + 2-Amino-3-oxo-4-phosphonooxybutyrate → CO2 + 3-Amino-2-oxopropyl phosphate  (cytosol)
   Genes: rhj:HZY79_12550 or kus:B9G99_04820

4. pyridoxine 5'-phosphate synthase (rxn04070_c), EC 2.6.99.2
   3-Amino-2-oxopropyl phosphate + 1-deoxy-D-xylulose5-phosphate → Pyridoxine phosphate + 2 H2O + Phosphate + H+  (cytosol)
   Genes: our:CEQ07_07540 or ctt:CtCNB1_0984

5. 1.4.3.5 (Plastidal) (rxn38693_c)
   O2 + Pyridoxine phosphate → Pyridoxal phosphate + H2O2  (cytosol)
   Genes: our:CEQ07_02965

6. R07456 (rxn15678_c)
   Pyridoxal phosphate + L-Glutamate → D-Ribulose5-phosphate + L-Glutamine + Glyceraldehyde3-phosphate  (cytosol)
   Genes: fac:FACI_IFERC01G1745

7. Atp:Pyridoxine 5'-Phosphotransferase (rxn01396_c), EC 2.7.1.-, 2.7.1.35
   ATP + Pyridoxol ⇌ ADP + H+ + Pyridoxine phosphate  (cytosol)

8. O-Phospho-4-hydroxy-L-threonine:2-oxoglutarate aminotransferase (rxn03445_c), EC 2.6.1.52
   4-(Phosphonooxy)-threonine + 2-Oxoglutarate ⇌ 2-Oxo-3-hydroxy-4-phosphobutanoate + L-Glutamate  (cytosol)
   Genes: our:CEQ07_07205

9. 1.4.3.5 (Plastidal) (rxn31960_c)
   Pyridoxamine phosphate + H2O + O2 → NH3 + Pyridoxal phosphate + H2O2  (cytosol)
   Genes: our:CEQ07_02965

10. Pyridoxine:oxygen oxidoreductase (deaminating) (rxn01252_c), EC 1.1.3.12, 1.4.3.5
   Pyridoxol + O2 → Pyridoxal + H2O2  (cytosol)
   Genes: our:CEQ07_02965

11. Pyridoxamine:oxygen oxidoreductase (deaminating) (rxn01251_c), EC 1.4.3.5
   PM + H2O + O2 → NH3 + H2O2 + Pyridoxal  (cytosol)
   Genes: our:CEQ07_02965